Valine, leucine, and isoleucine metabolism in Escherichia coli 99 0670
Subsystem of AGORA2 Escherichia coli 99 0670, a genome-scale metabolic model of Escherichia coli 99 0670, version 2.01. It holds 32 reactions and 37 genes.

- 2 isobutyryl-CoA(4-) + O2 -> 2 2-Methylprop-2-enoyl-CoA + 2 H2O in the cytosol. acyl-CoA dehydrogenase (Isobutiryl-CoA) (EC 1.3.8.1), encoded by BC77_RS21475.
- L-leucine <-> (3R)-beta-Leucine in the cytosol. (2S)-alpha-Leucine 2,3-aminomutase, encoded by BC77_RS09615.
- (R)-2,3-Dihydroxy-3-methylbutanoate -> 3-methyl-2-oxobutanoate + H2O in the cytosol. dihydroxy-acid dehydratase (2,3-dihydroxy-3-methylbutanoate) (EC 4.2.1.9), encoded by 1005423.3.4772.peg.
- 3-Carboxy-3-hydroxy-4-methylpentanoate + CoA + H+ <-> 3-methyl-2-oxobutanoate + Acetyl-CoA + H2O in the cytosol. 3-methyl-2-oxobutanoate synthase (EC 2.3.3.13, 4.1.3.12), encoded by 1005423.3.336.peg.
- 2-Oxoglutarate + L-valine <-> 3-methyl-2-oxobutanoate + L-glutamate in the cytosol. Valine Transaminase (EC 2.6.1.42, 2.6.1.6), encoded by 1005423.3.4771_18.peg.
- Pyruvate + L-valine <-> 3-methyl-2-oxobutanoate + L-alanine in the cytosol. Valine-pyruvate aminotransferase, reversible (EC 2.6.1.66), encoded by 1005423.3.4541.peg.
- 2-Oxoglutarate + L-isoleucine <-> 3-methyl-2-oxopentanoate + L-glutamate in the cytosol. Isoleucine Transaminase (EC 2.6.1.42), encoded by 1005423.3.4771_18.peg.
- 3-methyl-2-oxopentanoate + CoA + NAD+ -> 2-methylbutanoyl-CoA(4-) + CO2 + NADH in the cytosol. 2-oxoisovalerate dehydrogenase (acylating; 3-methyl-2-oxopentanoate) (EC 1.2.1.25), no gene assigned.
- 2 2-methylbutanoyl-CoA(4-) + O2 -> 2 2-methylcrotonoyl-CoA(4-) + 2 H2O in the cytosol. (S)-2-methylbutanoyl-CoA:oxygen 2,3-oxidoreductase (EC 1.3.8.1), encoded by BC77_RS21475.
- 2-Oxoglutarate + L-leucine <-> 4-methyl-2-oxopentanoate + L-glutamate in the cytosol. Leucine Transaminase (EC 2.6.1.42, 2.6.1.6, 2.6.1.67), encoded by 1005423.3.4771_18.peg.
- 4-methyl-2-oxopentanoate + CoA + NAD+ <-> CO2 + Isovaleryl-CoA + NADH in the cytosol. 2-oxoisovalerate dehydrogenase (acylating; 4-methyl-2-oxopentaoate) (EC 1.2.1.25), no gene assigned.
- 3-hydroxy-2-methylpropanoate + NAD+ -> 2-methyl-3-oxopropanoate + H+ + NADH in the cytosol. 3 hydroxyisobutyrate dehydrogenase (EC 1.1.1.31), encoded by BC77_RS01890 or BC77_RS09260.
- D-erythro-3-Methylmalate + NAD+ -> 2-Oxobutanoate + CO2 + NADH in the cytosol. (2R,3S)-3-methylmalate:NAD+ oxidoreductase, encoded by 1005423.3.335.peg.
- 2-Oxobutanoate + Hydroxy ethyl Thiamin diphosphate <-> (S)-2-Aceto-2-hydroxybutanoate + Thiamine diphosphate in the cytosol. (S)-2-Aceto-2-hydroxybutanoate pyruvate-lyase (carboxylating) (EC 2.2.1.6), encoded by 1005423.3.340_6.peg or 1005423.3.341_7.peg or 1005423.3.4678_7.peg or 1005423.3.4679_6.peg or 1005423.3.4769_6.peg or 1005423.3.4770_7.peg.
- (S)-2-Aceto-2-hydroxybutanoate <-> (R)-3-Hydroxy-3-methyl-2-oxopentanoate in the cytosol. (S)-2-Aceto-2-hydroxybutanoate isomerase (EC 1.1.1.86, 5.4.99.3), encoded by (BC77_RS02240 or WP_001301798.1) or (WP_001301798.1 or BC77_RS02240).
- (R)-2,3-Dihydroxy-3-methylpentanoate + NADP+ <-> (R)-3-Hydroxy-3-methyl-2-oxopentanoate + H+ + NADPH in the cytosol. (R)-2,3-Dihydroxy-3-methylpentanoate:NADP+ oxidoreductase (EC 1.1.1.86), encoded by (BC77_RS02240 or WP_001301798.1) or (WP_001301798.1 or BC77_RS02240).
- (S)-2-Aceto-2-hydroxybutanoate + H+ + NADPH <-> (R)-2,3-Dihydroxy-3-methylpentanoate + NADP+ in the cytosol. ketol-acid reductoisomerase (2-Acetolactate) (EC 1.1.1.86), encoded by 1005423.3.4775.peg.
- (R)-2,3-Dihydroxy-3-methylpentanoate -> 3-methyl-2-oxopentanoate + H2O in the cytosol. Dihydroxy-acid dehydratase (2,3-dihydroxy-3-methylpentanoate) (EC 4.2.1.9), encoded by 1005423.3.4772.peg.
- H+ + Pyruvate + Thiamine diphosphate -> CO2 + Hydroxy ethyl Thiamin diphosphate in the cytosol. pyruvatethiamin diphosphate acetaldehydetransferase (EC 2.2.1.6), encoded by ((BC77_RS02265 or WP_001301948.1 or BC77_RS02710 or BC77_RS22290) and (BC77_RS22295 or BC77_RS02705 or BC77_RS02270)) or (BC77_RS22125 or WP_000003820.1) or (WP_000751612.1 or WP_000168421.1).
- (S)-2-Acetolactate + Thiamine diphosphate <-> Hydroxy ethyl Thiamin diphosphate + Pyruvate in the cytosol. 2-Acetolactate pyruvate-lyase (carboxylating) (EC 2.2.1.6), encoded by 1005423.3.340_6.peg or 1005423.3.341_7.peg or 1005423.3.4678_7.peg or 1005423.3.4679_6.peg or 1005423.3.4769_6.peg or 1005423.3.4770_7.peg.
- H+ + 2 Pyruvate -> (S)-2-Acetolactate + CO2 in the cytosol. acetolactate synthase (EC 2.2.1.6), encoded by WP_000168421.1 or WP_000751612.1.
- (S)-2-Acetolactate <-> 2-Oxo-3-hydroxyisovalerate in the cytosol. (S)-2-Acetolactate isomerase (EC 5.4.99.3, 1.1.1.86), encoded by 1005423.3.4775.peg.
- (R)-2,3-Dihydroxy-3-methylbutanoate + NADP+ <-> 2-Oxo-3-hydroxyisovalerate + H+ + NADPH in the cytosol. ketol-acid reductoisomerase (2,3-dihydroxy-3-methylbutanoate) (EC 1.1.1.86), encoded by 1005423.3.4775.peg.
- (R)-2,3-Dihydroxy-3-methylbutanoate + NADP+ <-> (S)-2-Acetolactate + H+ + NADPH in the cytosol. ketol-acid reductoisomerase (2,3-dihydroxy-3-methylbutanoate) (EC 1.1.1.86), encoded by 1005423.3.4775.peg.
- S-Acetyldihydrolipoamide + Thiamine diphosphate -> Hydroxy ethyl Thiamin diphosphate + lipoamide in the cytosol. Lipoamide synthase (EC 1.2.4.1), encoded by WP_000003820.1 or BC77_RS22125.
- 3-Carboxy-2-hydroxy-4-methylpentanoate + NAD+ <-> 3-Carboxy-4-methyl-2-oxopentanoate + H+ + NADH in the cytosol. 3-isopropylmalate dehydrogenase (EC 1.1.1.85), encoded by 1005423.3.335.peg.
- 3-Carboxy-4-methyl-2-oxopentanoate + H+ -> 4-methyl-2-oxopentanoate + CO2 in the cytosol. 2-Oxo-4-methyl-3-carboxypentanoate decarboxylation (EC 1.1.1.85), no gene assigned.
- 3-Carboxy-2-hydroxy-4-methylpentanoate <-> 2-Isopropylmaleate + H2O in the cytosol. 3-isopropylmalate dehydratase (EC 4.2.1.33), encoded by 1005423.3.333_16.peg or 1005423.3.334_15.peg.
- 2-Isopropylmaleate + H2O <-> 3-Carboxy-3-hydroxy-4-methylpentanoate in the cytosol. 2-isopropylmalate hydratase (EC 4.2.1.33), encoded by 1005423.3.333_16.peg or 1005423.3.334_15.peg.
- 2-methylacetoacetyl-CoA(4-) + CoA -> Acetyl-CoA + Propanoyl-CoA in the cytosol. 2-Methylacetyl-CoA thiolase (EC 2.3.1.16), encoded by BC77_RS01895 or WP_000438736.1 or BC77_RS09255 or WP_000531969.1.
- H+ + (S)-methylmalonyl-CoA(5-) -> CO2 + Propanoyl-CoA in the cytosol. Methylmalonyl Coenzyme A Decarboxylase (EC 4.1.1.9), encoded by BC77_RS06320 or WP_000122080.1.
- L-erythro-3-Methylmalyl-CoA <-> H2O + H+ + Mesaconyl-CoA in the cytosol. (2R,3S)-2-methylmalyl-CoA hydro-lyase (2-methylfumaryl-CoA-forming), encoded by BC77_RS09260 or BC77_RS01890.